Pathway: Glycolysis / Gluconeogenesis - Ureaplasma parvum serovar 3 ATCC 27815
KEGG pathway upa00010
Organism: Ureaplasma parvum serovar 3 ATCC 27815 (Prokaryotes > Bacteria > Mycoplasmatota > Ureaplasma)
The steps and any description are KEGG's general ones. This genome's genes are matched to them by orthology.
Class: Metabolism > Carbohydrate metabolism

Glycolysis (Embden-Meyerhof pathway), glucose => pyruvate (module M00001, partly present):
(1) alpha-D-Glucose => alpha-D-Glucose 6-phosphate. Reaction R01786 or R02189 or R09085. No gene is listed for this step.
(2) alpha-D-Glucose 6-phosphate <=> D-Fructose 6-phosphate. Reaction R13199. No gene is listed for this step.
(3) D-Fructose 6-phosphate => D-Fructose 1,6-bisphosphate. ATP + D-Fructose 6-phosphate <=> ADP + D-Fructose 1,6-bisphosphate (R00756, EC 2.7.1.11). Catalysed by 6-phosphofructokinase 1: UPA3_0192.
(4) D-Fructose 1,6-bisphosphate <=> Glycerone phosphate + D-Glyceraldehyde 3-phosphate (R01068, EC 4.1.2.13). Catalysed by fructose-bisphosphate aldolase, class II: fba (UPA3_0636).
(5) Glycerone phosphate <=> D-Glyceraldehyde 3-phosphate. D-Glyceraldehyde 3-phosphate <=> Glycerone phosphate (R01015, EC 5.3.1.1). Catalysed by triosephosphate isomerase (TIM): tpiA (UPA3_0188).
(6) D-Glyceraldehyde 3-phosphate <=> 3-Phospho-D-glyceroyl phosphate. Reaction R01061 or R01063. No gene is listed for this step.
(7) 3-Phospho-D-glyceroyl phosphate <=> 3-Phospho-D-glycerate. ATP + 3-Phospho-D-glycerate <=> ADP + 3-Phospho-D-glyceroyl phosphate (R01512, EC 2.7.2.3). Catalysed by phosphoglycerate kinase: pgk (UPA3_0289).
(8) 3-Phospho-D-glycerate <=> 2-Phospho-D-glycerate. 2-Phospho-D-glycerate <=> 3-Phospho-D-glycerate (R01518, EC 5.4.2.12). Catalysed by 2,3-bisphosphoglycerate-independent phosphoglycerate mutase: gpmI (UPA3_0189).
(9) 2-Phospho-D-glycerate <=> Phosphoenolpyruvate. 2-Phospho-D-glycerate <=> Phosphoenolpyruvate + H2O (R00658, EC 4.2.1.11). Catalysed by enolase 1/2/3: eno (UPA3_0191).
(10) Phosphoenolpyruvate => Pyruvate. ATP + Pyruvate <=> ADP + Phosphoenolpyruvate (R00200, EC 2.7.1.40). Catalysed by pyruvate kinase: pyk (UPA3_0193).

Further reactions:
- D-Glyceraldehyde 3-phosphate => 3-Phospho-D-glycerate. D-Glyceraldehyde 3-phosphate + NADP+ + H2O <=> 3-Phospho-D-glycerate + NADPH + H+ (R01058, EC 1.2.1.9). Catalysed by glyceraldehyde-3-phosphate dehydrogenase (NADP+): UPA3_0378.
